Model Exported from COBRA Toolbox (hongzhonglu/yeast_GEM_multi_omics_analysis): Nicotinate and nicotinamide metabolism
Organism: Saccharomyces cerevisiae S288C
16 reactions and 17 genes.

1. 5'-nucleotidase (CMP) (r_0076)
   CMP + H2O => cytidine + phosphate  (cytoplasm)
   Genes: PHM8 [YER037W] or SDT1 [YGL224C]

2. 5'-nucleotidase (UMP) (r_0078)
   H2O + UMP => phosphate + uridine  (cytoplasm)
   Genes: PHM8 [YER037W] or SDT1 [YGL224C]

3. NAD kinase (r_0765)
   ATP + NAD => ADP + H+ + NADP(+)  (cytoplasm)
   Genes: YEF1 [YEL041W] or UTR1 [YJR049C]

4. NAD kinase (r_0766)
   ATP + NAD => ADP + H+ + NADP(+)  (cytoplasm)
   Genes: YEF1 [YEL041W] or UTR1 [YJR049C] or POS5 [YPL188W]

5. NAD nucleosidase nuclear (r_0767)
   H2O + NAD => ADP-ribose + H+ + nicotinamide  (cytoplasm)
   Genes: SIR2 [YDL042C] or HST4 [YDR191W] or HST1 [YOL068C] or HST3 [YOR025W] or HST2 [YPL015C]

6. NAD synthase (r_0769)
   ATP + deamido-NAD(+) + H2O + L-glutamine <=> AMP + diphosphate + H+ + L-glutamate + NAD  (cytoplasm)
   Genes: QNS1 [YHR074W]

7. NADH kinase (r_0771)
   ATP + NADH => ADP + H+ + NADPH  (cytoplasm)
   Genes: YEF1 [YEL041W] or UTR1 [YJR049C]

8. NADH kinase mitochondrial (r_0772)
   ATP + NADH => ADP + H+ + NADPH  (cytoplasm)
   Genes: YEF1 [YEL041W] or UTR1 [YJR049C] or POS5 [YPL188W]

9. NAPRtase (r_0775)
   ATP + H+ + nicotinate + PRPP => ADP + diphosphate + nicotinic acid D-ribonucleotide + phosphate  (cytoplasm)
   Genes: NPT1 [YOR209C]

10. nicotinamidase (r_0781)
   H2O + nicotinamide => ammonium + nicotinate  (cytoplasm)
   Genes: PNC1 [YGL037C]

11. NAPRtase (r_0774)
   ATP + H+ + nicotinate + PRPP => ADP + diphosphate + nicotinic acid D-ribonucleotide + phosphate  (cytoplasm)
   Genes: NPT1 [YOR209C]

12. nicotinate-nucleotide adenylyltransferase (r_0785)
   ATP + H+ + nicotinic acid D-ribonucleotide => deamido-NAD(+) + diphosphate  (cytoplasm)
   Genes: NMA2 [YGR010W] or NMA1 [YLR328W]

13. NAD synthase (r_0768)
   ATP + deamido-NAD(+) + H2O + L-glutamine => AMP + diphosphate + H+ + L-glutamate + NAD  (cytoplasm)
   Genes: QNS1 [YHR074W]

14. nicotinamide N-methyltransferase (r_0782)
   nicotinamide + S-adenosyl-L-methionine => 1-methylnicotinamide + S-adenosyl-L-homocysteine  (cytoplasm)
   Genes: NNT1 [YLR285W]

15. nicotinate-nucleotide diphosphorylase (carboxylating) (r_0786)
   2 H+ + PRPP + quinolinate => CO2 + diphosphate + nicotinic acid D-ribonucleotide  (cytoplasm)
   Genes: BNA6 [YFR047C]

16. nicotinate-nucleotide diphosphorylase (carboxylating) (r_0787)
   2 H+ + PRPP + quinolinate => CO2 + diphosphate + nicotinic acid D-ribonucleotide  (cytoplasm)
   Genes: BNA6 [YFR047C]